Path2Models BMID000000142839: Cysteine and methionine metabolism
Organism: Bacillus amyloliquefaciens Y2
42 reactions and 35 genes.
The model assigns no subsystems; reactions are grouped by the KEGG pathway of their KEGG reaction, so a group may be only a fragment of its pathway. Arrows are two-way because the pipeline did not curate directions.

1. ATP:L-aspartate 4-phosphotransferase (MNXR861_i), EC 2.7.2.4
   ATP + L-aspartate(1-) <=> 4-phosphonato-L-aspartic acid(2-) + ADP  (intracellular)
   Genes: MUS_0366 or MUS_1830 or MUS_3120

2. L-Aspartate-4-semialdehyde:NADP+ oxidoreductase (phosphorylating) (MNXR832_i), EC 1.2.1.11
   H(+) + 4-phosphonato-L-aspartic acid(2-) + NADPH <=> L-aspartate 4-semialdehyde + NADP(+) + phosphate  (intracellular)
   Genes: MUS_1829

3. L-Homoserine:NAD+ oxidoreductase (MNXR3044_i), EC 1.1.1.3
   H(+) + NADH(2-) + L-aspartate 4-semialdehyde <=> L-homoserine zwitterion + NAD(+)  (intracellular)
   Genes: MUS_3526

4. L-homoserine:NADP+ oxidoreductase (MNXR3045_i), EC 1.1.1.3
   H(+) + L-aspartate 4-semialdehyde + NADPH <=> L-homoserine zwitterion + NADP(+)  (intracellular)
   Genes: MUS_3526

5. Succinyl-CoA:L-homoserine O-succinyltransferase (MNXR3051_i), EC 2.3.1.46
   CoA + O-succinyl-L-homoserinate(1-) <=> L-homoserine zwitterion + succinyl-CoA(5-)  (intracellular)
   Genes: MUS_2367

6. 3-Mercaptolactate:NAD+ oxidoreductase (MNXR31849_i), EC 1.1.1.27
   H(+) + NADH(2-) + 3-mercaptopyruvate <=> NAD(+) + 3-Mercaptolactate  (intracellular)
   Genes: MUS_0287

7. 5-Methylthio-5-deoxy-D-ribose-1-phosphate ketol-isomerase (MNXR3650_i), EC 5.3.1.23
   S-methyl-5-thio-alpha-D-ribose 1-phosphate(2-) <=> S-methyl-5-thio-D-ribulose 1-phosphate(2-)  (intracellular)
   Genes: MUS_1436

8. S-methyl-5-thio-D-ribulose-1-phosphate hydro-lyase (MNXR3469_i), EC 4.2.1.109
   H2O + 5-(methylsulfanyl)-2,3-dioxopentyl phosphate(2-) <=> S-methyl-5-thio-D-ribulose 1-phosphate(2-)  (intracellular)
   Genes: MUS_1442

9. ATP:S5-methyl-5-thio-D-ribose 1-phosphotransferase (MNXR55736_i), EC 2.7.1.100
   H(+) + S-methyl-5-thio-alpha-D-ribose 1-phosphate(2-) + ADP <=> ATP + 5-S-methyl-5-thio-alpha-D-ribofuranose  (intracellular)
   Genes: MUS_1437

10. Methylthioadenosine methylthioribohydrolase (MNXR55735_i), EC 3.2.2.16, 3.2.2.9
   adenine + 5-S-methyl-5-thio-alpha-D-ribofuranose <=> 5'-S-methyl-5'-thioadenosine + H2O  (intracellular)
   Genes: MUS_2913

11. S-adenosylmethioninamine:putrescine 3-aminopropyltransferase (MNXR4892_i), EC 2.5.1.16
   H(+) + spermidine(3+) + 5'-S-methyl-5'-thioadenosine <=> putrescine + S-adenosylmethioninaminium  (intracellular)
   Genes: MUS_4120

12. S-adenosyl-L-methionine carboxy-lyase [(5-deoxy-5-adenosyl)(3-aminopropyl)methylsulfonium-forming] (MNXR484_i), EC 4.1.1.50
   H(+) + S-adenosyl-L-methionine <=> CO(2) + S-adenosylmethioninaminium  (intracellular)
   Genes: MUS_3176

13. S-adenosylmethioninamine:spermidine 3-aminopropyltransferase (MNXR4895_i), EC 2.5.1.16, 2.5.1.22
   H(+) + 5'-S-methyl-5'-thioadenosine + spermine(4+) <=> spermidine(3+) + S-adenosylmethioninaminium  (intracellular)
   Genes: MUS_4120

14. L-cystathionine L-homocysteine-lyase (deaminating; pyruvate-forming) (MNXR1361_i), EC 4.4.1.8
   H2O + L-cystathionine dizwitterion <=> homocysteine zwitterion + NH4(+) + pyruvate  (intracellular)
   Genes: MUS_1238 or MUS_3434

15. 5-Methyltetrahydropteroyltri-L-glutamate:L-homocysteine S-methyltransferase (MNXR7613_i), EC 2.1.1.14
   homocysteine zwitterion + 5-methyltetrahydropteroyltri-L-glutamate(4-) <=> tetrahydropteroyltri-L-glutamate(4-) + L-methionine zwitterion  (intracellular)
   Genes: MUS_1400 or MUS_4294 or MUS_0237 or MUS_1139

16. R07396 (MNXR32571_i), EC 2.6.1.2, 2.6.1.42, 2.6.1.5, 2.6.1.57, 2.6.1.6, 2.6.1.73
   4-methylthio-2-oxobutanoate + L-glutamate <=> 2-oxoglutarate + L-methionine zwitterion  (intracellular)
   Genes: MUS_1439

17. L-cysteate:2-oxoglutarate aminotransferase (MNXR31786_i), EC 2.6.1.1
   2-oxoglutarate + L-cysteate(1-) <=> 3-sulfonatopyruvate(2-) + L-glutamate  (intracellular)
   Genes: MUS_0648 or MUS_0994 or MUS_2481

18. 3-sulfino-L-alanine:2-oxoglutarate aminotransferase (MNXR54915_i), EC 2.6.1.-, 2.6.1.1
   2-oxoglutarate + 3-sulfino-L-alanine <=> 3-sulfinyl-pyruvate + L-glutamate  (intracellular)
   Genes: MUS_0648 or MUS_0994 or MUS_2481

19. L-Cysteine:2-oxoglutarate aminotransferase (MNXR30967_i), EC 2.6.1.1, 2.6.1.3
   2-oxoglutarate + L-cysteine zwitterion <=> 3-mercaptopyruvate + L-glutamate  (intracellular)
   Genes: MUS_0648 or MUS_0994 or MUS_2481

20. L-cysteine:2-oxoglutarate aminotransferase (MNXR1357_i), EC 2.6.1.1
   2-oxoglutarate + L-cysteine zwitterion <=> 3-mercaptopyruvate + glutamate(1-)  (intracellular)
   Genes: MUS_0648 or MUS_0994 or MUS_2481

21. ATP:L-methionine S-adenosyltransferase (MNXR3487_i), EC 2.5.1.6
   H2O + ATP + L-methionine zwitterion <=> diphosphate(3-) + S-adenosyl-L-methionine + phosphate  (intracellular)
   Genes: MUS_3341

22. S-Adenosyl-L-methionine:L-homocysteine S-methyltransferase (MNXR2929_i), EC 2.1.1.-, 2.1.1.10
   H(+) + S-adenosyl-L-homocysteine + L-methionine zwitterion <=> homocysteine zwitterion + S-adenosyl-L-methionine  (intracellular)
   Genes: MUS_0237 or MUS_1139 or MUS_1400 or MUS_4294

23. S-(5-deoxy-D-ribos-5-yl)-L-homocysteine homocysteine-lyase [(4S)-4,5-dihydroxypentan-2,3-dione-forming] (MNXR4623_i), EC 4.4.1.21
   homocysteine zwitterion + (S)-4,5-dihydroxypentane-2,3-dione <=> S-(5-deoxy-D-ribos-5-yl)-L-homocysteine zwitterion  (intracellular)
   Genes: MUS_3353

24. S-Adenosyl-L-homocysteine homocysteinylribohydrolase (MNXR579_i), EC 3.2.2.9
   adenine + S-(5-deoxy-D-ribos-5-yl)-L-homocysteine zwitterion <=> S-adenosyl-L-homocysteine + H2O  (intracellular)
   Genes: MUS_2913

25. O4-succinyl-L-homoserine:hydrogen sulfide S-(3-amino-3-carboxypropyl)transferase (MNXR32404_i), EC 2.5.1.-, 2.5.1.48, 4.2.99.9
   O-succinyl-L-homoserinate(1-) + hydrogen sulfide <=> homocysteine zwitterion + succinate(2-)  (intracellular)
   Genes: MUS_1237

26. O-acetyl-L-homoserine acetate-lyase (L-homocysteine forming) (MNXR14935_i), EC 2.5.1.49
   H(+) + thioredoxin + trioxidosulfanidosulfate(1-) + O-acetyl-L-homoserine zwitterion <=> homocysteine zwitterion + thioredoxin disulfide + acetate + HSO(3)(-)  (intracellular)
   Genes: MUS_1237

27. O3-acetyl-L-serine:hydrogen-sulfide 2-amino-2-carboxyethyltransferase (MNXR30965_i), EC 2.5.1.47, 2.5.1.49, 2.5.1.65, 4.2.99.8
   acetate + L-cysteine zwitterion <=> O-acetyl-L-serine zwitterion + hydrogen sulfide  (intracellular)
   Genes: MUS_0081 or MUS_2912 or MUS_3289

28. acetyl-CoA:L-serine O-acetyltransferase (MNXR4808_i), EC 2.3.1.30
   CoA + O-acetyl-L-serine zwitterion <=> acetyl-CoA(4-) + L-serine  (intracellular)
   Genes: MUS_0104

29. L-Serine hydro-lyase (MNXR4815_i), EC 4.3.1.17
   2-aminoacrylic acid + H2O <=> L-serine  (intracellular)
   Genes: MUS_1736 or MUS_1737

30. L-Cysteine hydrogen-sulfide-lyase (deaminating; pyruvate-forming) (MNXR32753_i), EC 4.1.99.1, 4.4.1.1, 4.4.1.8
   H2O + L-cysteine zwitterion <=> H(+) + NH4(+) + pyruvate + hydrogen sulfide  (intracellular)
   Genes: MUS_1238 or MUS_3434

31. O-acetyl-L-homoserine:hydrogen sulfide S-(3-amino-3-carboxypropyl)transferase (MNXR30666_i), EC 2.5.1.49, 4.2.99.10, 4.2.99.8
   O-acetyl-L-homoserine zwitterion + hydrogen sulfide <=> homocysteine zwitterion + acetate  (intracellular)
   Genes: MUS_1237

32. O-Acetyl-L-homoserine succinate-lyase (adding cysteine) (MNXR3488_i), EC 2.5.1.48, 2.5.1.49, 4.2.99.9
   H(+) + acetate + L-cystathionine dizwitterion <=> L-cysteine zwitterion + O-acetyl-L-homoserine zwitterion  (intracellular)
   Genes: MUS_1237

33. O-Succinyl-L-homoserine succinate-lyase (adding cysteine) (MNXR4843_i), EC 2.5.1.48, 4.2.99.9
   H(+) + succinate(2-) + L-cystathionine dizwitterion <=> L-cysteine zwitterion + O-succinyl-L-homoserinate(1-)  (intracellular)
   Genes: MUS_1237

34. O-Succinyl-L-homoserine succinate-lyase (deaminating; 2-oxobutanoate-forming) (MNXR4845_i), EC 2.5.1.48, 4.2.99.9
   H(+) + H2O + O-succinyl-L-homoserinate(1-) <=> 2 H(+) + NH4(+) + 2-oxobutanoate + succinate(2-)  (intracellular)
   Genes: MUS_1237

35. L-Cystine L-Cysteine-lyase (deaminating) (MNXR1351_i), EC 4.4.1.1, 4.4.1.8
   H2O + L-cystine zwitterion <=> NH4(+) + pyruvate + 3-disulfanyl-L-alanine zwitterion  (intracellular)
   Genes: MUS_1238 or MUS_3434

36. L-Methionine:oxygen oxidoreductase (deaminating) (MNXR10201_i), EC 1.4.3.2
   H2O + dioxygen + L-methionine zwitterion <=> NH4(+) + hydrogen peroxide + 4-methylthio-2-oxobutanoate  (intracellular)
   Genes: MUS_1439

37. 1,2-dihydroxy-5-(methylthio)pent-1-en-3-one:oxygen oxidoreductase (formate-forming) (MNXR57228_i), EC 1.13.11.54
   H(+) + 4-methylthio-2-oxobutanoate + formate <=> dioxygen + 1,2-dihydroxy-3-keto-5-methylthiopentene  (intracellular)
   Genes: MUS_1443

38. 2-hydroxy-5-(methylthio)-3-oxopent-1-enyl phosphate phosphohydrolase (MNXR57244_i), EC 3.1.3.77, 3.1.3.87
   H2O + 5-(methylsulfanyl)-2,3-dioxopentyl phosphate(2-) <=> H(+) + 1,2-dihydroxy-3-keto-5-methylthiopentene + phosphate  (intracellular)
   Genes: MUS_1441

39. 1,2-dihydroxy-5-(methylthio)pent-1-en-3-one:oxygen oxidoreductase (formate- and CO-forming) (MNXR60401_i), EC 1.13.11.53
   H(+) + dioxygen + 1,2-dihydroxy-3-keto-5-methylthiopentene <=> H(+) + 3-(methylthio)propionate + carbon monoxide(1+) + formate  (intracellular)
   Genes: MUS_1443

40. 5-Methyltetrahydrofolate:L-homocysteine S-methyltransferase (MNXR3495_i), EC 2.1.1.13, 2.1.1.14
   L-methionine zwitterion + (6S)-5,6,7,8-tetrahydrofolate <=> homocysteine zwitterion + 5-methyltetrahydrofolate(2-)  (intracellular)
   Genes: MUS_0237 or MUS_1139 or MUS_1400 or MUS_4294

41. Trimethylaminoacetate:L-homosysteine S-methyltransferase (MNXR949_i), EC 2.1.1.5
   homocysteine zwitterion + betaine <=> N,N-dimethylglycine zwitterion + L-methionine zwitterion  (intracellular)
   Genes: MUS_0237 or MUS_1139 or MUS_1400 or MUS_4294

42. 2,3-diketo-5-methylthiopentyl-1-phosphate keto---enol-isomerase (MNXR8764_i), EC 3.1.3.77, 5.3.2.-, 5.3.2.5
   5-(methylsulfanyl)-2,3-dioxopentyl phosphate(2-) <=> 5-(methylsulfanyl)-2,3-dioxopentyl phosphate(2-)  (intracellular)
   Genes: MUS_1440

Genes: MUS_0366, MUS_1830, MUS_3120, MUS_1829, MUS_3526, MUS_1439, MUS_1441, MUS_1443, MUS_1440, MUS_1442, MUS_1436, MUS_1437, MUS_2913, MUS_4120, MUS_3176, MUS_1238, MUS_3434, MUS_1400, MUS_4294, MUS_0237, MUS_1139, MUS_3341, MUS_3353, MUS_1237, MUS_0081, MUS_2912, MUS_3289, MUS_0104, MUS_1736, MUS_1737, MUS_0648, MUS_0994, MUS_2481, MUS_0287, MUS_2367